One subsystem of AGORA2 Bacillus atrophaeus Detrick 1, a genome-scale metabolic model of Bacillus atrophaeus Detrick 1, version 2.01: 29 reactions and 38 genes.

1. 4-amino-4-deoxychorismate synthase, EC 2.6.1.85
   chorismate + L-glutamine => 4-amino-4-deoxychorismate + L-glutamate  (cytosol)
   Genes: 720556.3.4070_21.peg or 720556.3.4071_22.peg

2. 4-aminobenzoate synthase, EC 4.1.3.38
   4-amino-4-deoxychorismate => 4-Aminobenzoate + H+ + Pyruvate  (cytosol)
   Genes: 720556.3.4069.peg

3. dihydropteroate synthase, EC 2.5.1.15
   2-Amino-4-hydroxy-6-hydroxymethyl-7,8-dihydropteridine + 4-Aminobenzoate => Dihydropteroate + H2O  (cytosol)
   Genes: (WP_003328546.1 or BATRDET1_RS19230) or WP_004429779.1

4. dihydrofolate synthase, EC 6.3.2.12
   ATP + Dihydropteroate + L-glutamate => ADP + 7,8-Dihydrofolate + H+ + phosphate  (cytosol)
   Genes: 720556.3.3235_11_19.peg

5. dihydrofolate reductase, EC 1.5.1.3
   7,8-Dihydrofolate + NADP+ <=> Folate + NADPH  (cytosol)
   Genes: BATRDET1_RS20080 or WP_003325705.1

6. Dihydrofolate Reductase, EC 1.5.1.3
   7,8-Dihydrofolate + H+ + NADPH <=> NADP+ + 5,6,7,8-Tetrahydrofolate  (cytosol)
   Genes: 720556.3.4258_12.peg or 720556.3.648_12.peg

7. 5-Formyltetrahydrofolate:L-glutamate N-formiminotransferase
   5-formyltetrahydrofolate(2-) + L-glutamate <=> H+ + N-Formyl-L-glutamate + 5,6,7,8-Tetrahydrofolate  (cytosol)
   Genes: WP_010788572.1 or BATRDET1_RS07530

8. TetrahydrofolateL-glutamate gamma-ligase (ADP-forming), EC 6.3.2.17
   ATP + L-glutamate + 5,6,7,8-Tetrahydrofolate => ADP + H+ + phosphate + Tetrahydrofolyl-[Glu](2)  (cytosol)
   Genes: 720556.3.3235_11_19.peg

9. Glutamate formiminotransferase (EC 2.1.2.5) @ Glutamate formyltransferase
   5-Formiminotetrahydrofolate + L-glutamate <=> N-Formimidoyl-L-glutamate + H+ + 5,6,7,8-Tetrahydrofolate  (cytosol)
   Genes: WP_010788572.1 or BATRDET1_RS07530

10. Glycine Cleavage System, EC 2.1.2.10
   Glycine + NAD+ + 5,6,7,8-Tetrahydrofolate => CO2 + 5,10-Methylenetetrahydrofolate + NADH + Ammonium  (cytosol)
   Genes: WP_003328465.1 or BATRDET1_RS04070

11. methylenetetrahydrofolate reductase NADPH2, EC 1.5.1.20
   5-Methyltetrahydrofolate + NADP+ <=> 2 H+ + 5,10-Methylenetetrahydrofolate + NADPH  (cytosol)
   Genes: BATRDET1_RS05145

12. Methylenetetrahydrofolate Dehydrogenase (NADP), EC 1.5.1.5
   5,10-Methylenetetrahydrofolate + NADP+ <=> 5,10-Methenyltetrahydrofolate + NADPH  (cytosol)
   Genes: BATRDET1_RS11685 and BATRDET1_RS11685

13. aminomethyltransferase
   5-formyltetrahydrofolate(2-) + H+ <=> H2O + 5,10-Methenyltetrahydrofolate  (cytosol)
   Genes: WP_003328465.1 or BATRDET1_RS04070

14. Methenyltetrahydrofolate Cyclohydrolase, EC 3.5.4.9
   H2O + 5,10-Methenyltetrahydrofolate <=> 10-Formyltetrahydrofolate + H+  (cytosol)
   Genes: BATRDET1_RS11685 and BATRDET1_RS11685

15. Folylpolyglutamate Synthetase (10Fthf), EC 6.3.2.17
   10-Formyltetrahydrofolate + ATP + 4 L-glutamate => 10-formyltetrahydrofolate-[Glu](5) + ADP + 3 H2O + H+ + phosphate  (cytosol)
   Genes: BATRDET1_RS15290 and BATRDET1_RS15290

16. formyltetrahydrofolate deformylase, EC 3.5.1.10
   10-Formyltetrahydrofolate + H2O => Formate + H+ + 5,6,7,8-Tetrahydrofolate  (cytosol)
   Genes: BATRDET1_RS06180 or WP_003327388.1

17. rxn03005
   N2-Formyl-N1-(5-phospho-D-ribosyl)glycinamide + 2 H+ + 5,6,7,8-Tetrahydrofolate <=> N1-(5-Phospho-D-ribosyl)glycinamide + H2O + 5,10-Methenyltetrahydrofolate  (cytosol)
   Genes: WP_003328465.1 or BATRDET1_RS04070

18. dihydropteroate synthase, EC 2.5.1.15
   2-Amino-4-hydroxy-6-hydroxymethyl-7,8-dihydropteridine diphosphate + 4-Aminobenzoate => Dihydropteroate + Diphosphate  (cytosol)
   Genes: 720556.3.4068.peg

19. alkaline phosphatase (Dihydroneopterin), EC 3.1.3.1
   7,8-dihydroneopterin 3-triphosphate(4-) + 3 H2O => Dihydroneopterin + 2 H+ + 3 phosphate  (cytosol)
   Genes: WP_034718108.1 or WP_003327819.1 or BATRDET1_RS01260 or WP_003327981.1 or BATRDET1_RS20260

20. dihydroneopterin aldolase, EC 4.1.2.25
   Dihydroneopterin => 2-Amino-4-hydroxy-6-hydroxymethyl-7,8-dihydropteridine + glycolaldehyde  (cytosol)
   Genes: 720556.3.4067_7.peg

21. 2-amino-4-hydroxy-6-hydroxymethyldihydropteridine diphosphokinase, EC 2.7.6.3
   2-Amino-4-hydroxy-6-hydroxymethyl-7,8-dihydropteridine + ATP => 2-Amino-4-hydroxy-6-hydroxymethyl-7,8-dihydropteridine diphosphate + AMP + H+  (cytosol)
   Genes: 720556.3.2236_1.peg or 720556.3.4066.peg

22. Meso-diaminopimelate D-dehydrogenase, EC 1.4.1.16
   meso-2,6-Diaminoheptanedioate + H2O + NADP+ <=> H+ + L-2-Amino-6-oxopimelate + NADPH + Ammonium  (cytosol)
   Genes: 720556.3.2360.peg

23. Dihydroneopterin triphosphate pyrophosphatase, EC 3.6.1.-
   7,8-dihydroneopterin 3-triphosphate(4-) + H2O => Dihydroneopterin monophosphate + H+ + Diphosphate  (cytosol)

24. Dihydroneopterin monophosphate dephosphorylase, EC 3.6.1.-
   Dihydroneopterin monophosphate + H2O => Dihydroneopterin + phosphate  (cytosol)

25. 5-Formethyltetrahydrofolate Cyclo-Ligase, EC 6.3.3.2
   5-formyltetrahydrofolate(2-) + ATP => ADP + 5,10-Methenyltetrahydrofolate + phosphate  (cytosol)
   Genes: BATRDET1_RS11975 or WP_003325408.1

26. GTP 7, 8-8, 9-Dihydrolase, EC 3.5.4.16
   GTP + H2O => Formamidopyrimidine nucleoside triphosphate  (cytosol)
   Genes: BATRDET1_RS10520 or BATRDET1_RS01775 or (BATRDET1_RS04100 or BATRDET1_RS06910 or WP_003329142.1 or WP_003328458.1)

27. Formamidopyrimidine Nucleoside Triphosphate 7, 8-8, 9-Dihydrolase, EC 3.5.4.16
   Formamidopyrimidine nucleoside triphosphate + H2O => 2,5-Diaminopyrimidine nucleoside triphosphate + Formate + H+  (cytosol)
   Genes: BATRDET1_RS10520 or BATRDET1_RS01775 or (WP_003328458.1 or BATRDET1_RS06910 or WP_003329142.1 or BATRDET1_RS04100)

28. GTP 7, 8-8, 9-Dihydrolase, EC 3.5.4.16
   2,5-Diaminopyrimidine nucleoside triphosphate => 2,5-Diamino-6-(5-triphosphoryl-3,4-trihydroxy-2-oxopentyl)- amino-4-oxopyrimidine  (cytosol)
   Genes: BATRDET1_RS10520 or BATRDET1_RS01775 or (WP_003328458.1 or BATRDET1_RS04100 or BATRDET1_RS06910 or WP_003329142.1)

29. 2-Amino-4-Hydroxy-6- (Erythro-1, 2, 3-Trihydroxypropyl) Dihydropteridine Triphosphate 7, 8-8, 9-Dihydrolase, EC 3.5.4.16
   7,8-dihydroneopterin 3-triphosphate(4-) + H2O => 2,5-Diamino-6-(5-triphosphoryl-3,4-trihydroxy-2-oxopentyl)- amino-4-oxopyrimidine  (cytosol)
   Genes: BATRDET1_RS10520 or BATRDET1_RS01775 or (BATRDET1_RS04100 or BATRDET1_RS06910 or WP_003329142.1 or WP_003328458.1)

Subsystem: Folate metabolism